One subsystem of ArabidopsisCoreModel (ankueken/concordant_complexes), a genome-scale metabolic model of Arabidopsis thaliana: 4 reactions and 10 genes.

reaction | equation | compartment | EC | gene rule | PMID
ADN kinase | ATP + Adenosine -> ADP + H+, proton + Adenosine 5-phosphate | cytosol | 2.7.1.20 | ADK1 [AT3G09820] or ADK2 [AT5G03300] | -
ADN nucleosidase | H2O, water + Adenosine -> H+, proton + Ribose + Adenine | cytosol | 3.2.2.7 | URH1 [AT2G36310] | -
AD PRPP-transferase | Adenine + 5-Phosphoribosyl 1-pyrophosphate -> Diphosphate, Pyrophosphate + Adenosine 5-phosphate | cytosol | 2.4.2.7 | 2* (APT4 [AT4G12440] or APT5 [AT5G11160] or APT3 [AT4G22570] or APT1 [AT1G27450] or APT2 [AT1G80050]) | -
Ribokinase | ATP + Ribose -> H+, proton + ADP + Ribose 5-phosphate | chloroplast | 2.7.1.15 | AT1G17160 | -

Genes: ADK1, ADK2, URH1, 2*, APT4, APT5, APT3, APT1, APT2, AT1G17160

Subsystem: ADN salvage